Klebsiella_1 (cgj-tang/MAMBO_MCMC_run), a genome-scale metabolic model of an organism or community that the file does not name: subsystems with one or two reactions
The model file names no subsystems; reactions are grouped by the subsystem or pathway that their identifiers have in BiGG, VMH, KEGG or MetaCyc, so a group may be only a fragment of its pathway.

Lipoic acid metabolism
- ATP + H+ + Lipoate <-> PPi + Lipoyl-AMP in the cytosol_0. ATP:lipoate adenylyltransferase (EC 2.7.7.63), encoded by (kb|g.2716.peg.3162) or (kb|g.2716.peg.3058) or (kb|g.2716.peg.983).

Polycyclic aromatic hydrocarbon degradation
- NADH + O2 + 2 H+ + 1-Hydroxy-2-naphthoate -> H2O + NAD + CO2 + 1,2-Naphthalenediol in the cytosol_0. rxn03906 (EC 1.14.13.1, 1.14.13.135), encoded by kb|g.2716.peg.1022.

spermine and spermidine degradation I
- Acetyl-CoA + Spermidine -> CoA + H+ + N1-Acetylspermidine in the cytosol_0. Spermidine acetyltransferase (EC 2.3.1.57), encoded by kb|g.2716.peg.1705.

Synthesis and degradation of ketone bodies
- NAD + (R)-3-Hydroxybutanoate <-> NADH + H+ + Acetoacetate in the cytosol_0. 3 Hydroxybutanoate NAD oxidoreductase (EC 1.1.1.30), encoded by (kb|g.2716.peg.1999) or (kb|g.2716.peg.1859).
- Succinyl-CoA + Acetoacetate <-> Succinate + Acetoacetyl-CoA in the cytosol_0. Succinyl-CoA:3-oxo-acid CoA-transferase (EC 2.8.3.5), encoded by (kb|g.2716.peg.1714) or (kb|g.2716.peg.1044).

arsenic detoxification (mammals)
- Arsenite [cytosol_0] <-> Arsenite [extracellular_0]. arsenite transporter via uniport, encoded by kb|g.2716.peg.4232.

catechol degradation to beta-ketoadipate
- Muconolactone <-> 3-oxoadipate-enol-lactone in the cytosol_0. 2-Oxo-2,5-dihydrofuran-5-acetate delta3-delat2-isomerase (EC 5.3.3.4), encoded by kb|g.2716.peg.1306.
- Muconolactone <-> H+ + cis,cis-Muconate in the cytosol_0. 2,5-Dihydro-5-oxofuran-2-acetate lyase (decyclizing) (EC 5.5.1.1), encoded by (kb|g.2716.peg.1162) or (kb|g.2716.peg.2526).

pentose phosphate pathway (oxidative branch) I
- NADP + D-glucose-6-phosphate <-> NADPH + H+ + 6-phospho-D-glucono-1-5-lactone in the cytosol_0. D-Glucose-6-phosphate:NADP+ 1-oxoreductase (EC 1.1.1.363, 1.1.1.49), encoded by kb|g.2716.peg.329.

S-adenosyl-L-methionine cycle I
- S-Ribosylhomocysteine -> Homocysteine + 4-5-dihydroxy-2-3-pentanedione in the cytosol_0. S-(5-deoxy-D-ribos-5-yl)-L-homocysteine homocysteine-lyase (EC 4.4.1.21), encoded by kb|g.2716.peg.837.

superoxide radicals degradation
- 2 O2- -> O2 + H2O2 in the cytosol_0. Superoxide:superoxide oxidoreductase (EC 1.15.1.1), encoded by (kb|g.2716.peg.4336) or (kb|g.2716.peg.1435) or (kb|g.2716.peg.1328).

trehalose biosynthesis I
- UDP-glucose + D-glucose-6-phosphate <-> UDP + Trehalose 6-phosphate in the cytosol_0. UDPglucose:D-glucose-6-phosphate 1-alpha-D-glucosyltransferase (EC 2.4.1.15), encoded by kb|g.2716.peg.514.

Xylene degradation
- NAD + CoA + Propanal <-> NADH + H+ + Propionyl-CoA in the cytosol_0. methylmalonate-semialdehyde dehydrogenase (propanol) (EC 1.2.1.-, 1.2.1.87), encoded by kb|g.2716.peg.4763.

Aminobenzoate degradation
- H2O + 4-Nitrophenyl phosphate -> Phosphate + H+ + PNP in the cytosol_0. 4-Nitrophenyl phosphate phosphohydrolase (EC 3.1.3.1, 3.1.3.2, 3.1.3.41), encoded by kb|g.2716.peg.3206.

Selenocompound metabolism
- H2O + ATP + Selenide <-> Phosphate + AMP + 2 H+ + Selenophosphate in the cytosol_0. ATP:selenide, water phosphotransferase (EC 2.7.9.3), encoded by kb|g.2716.peg.2047.

Biosynthesis of siderophore group nonribosomal peptides
- H2O + Isochorismate -> Pyruvate + 2,3-Dihydroxy-2,3-dihydrobenzoate in the cytosol_0. Isochorismate pyruvate-hydrolase (EC 3.3.2.1), encoded by ((kb|g.2716.peg.2132) or (kb|g.2716.peg.3603) or (kb|g.2716.peg.2668)) or (kb|g.2716.peg.3157).
- NAD + 2,3-Dihydroxy-2,3-dihydrobenzoate -> NADH + H+ + 2,3-Dihydroxybenzoate in the cytosol_0. 2,3-dihydro-2,3-dihydroxybenzoate:NAD+ oxidoreductase (EC 1.3.1.28), encoded by (kb|g.2716.peg.3031) or (kb|g.2716.peg.3211).

D-Alanine metabolism
- L-Alanine <-> D-Alanine in the cytosol_0. L-Alanine racemase (EC 5.1.1.1), encoded by (kb|g.2716.peg.4266) or (kb|g.2716.peg.352).
- ATP + 2 D-Alanine -> ADP + Phosphate + H+ + Ala-Ala in the cytosol_0. D-AlanineD-Alanine ligase (ADP-forming) (EC 6.3.2.4), encoded by (kb|g.2716.peg.3583) or (kb|g.2716.peg.3708).

TCA cycle VII (acetate-producers)
- L-Malate + Ubiquinone-8 -> Oxaloacetate + Ubiquinol-8 in the cytosol_0. Malate dehydrogenase (ubiquinone 8 as acceptor) (EC 1.1.5.4, 1.1.99.16), encoded by (kb|g.2716.peg.1211) or (kb|g.2716.peg.268).

Dioxin degradation
- NADH + O2 + 2 H+ + SALC -> H2O + NAD + CO2 + Catechol in the cytosol_0. salicylate,NADH:oxygen oxidoreductase (1-hydroxylating, (EC 1.14.13.1), encoded by kb|g.2716.peg.1022.

glycerol degradation I
- Glycerol [cytosol_0] <-> Glycerol [extracellular_0]. glycerol transport in/out via diffusion reversible, encoded by kb|g.2716.peg.4167.

ophiobolin F biosynthesis
- Isopentenyldiphosphate + Geranylgeranyl diphosphate -> PPi + pendp in the cytosol_0. GGTT (EC 2.5.1.81), encoded by kb|g.2716.peg.4173.

superpathway of (Kdo)2-lipid A biosynthesis
- D-Arabinose5-phosphate <-> D-Ribulose5-phosphate in the cytosol_0. D-Arabinose-5-phosphate ketol-isomerase (EC 5.3.1.13), encoded by kb|g.2716.peg.4785.

superpathway of phospholipid biosynthesis I (bacteria)
- Glycerol-3-phosphate + strcoa -> CoA + 1-octadecanoyl-sn-glycerol 3-phosphate in the cytosol_0. stearoyl-glycerol-3-phosphate O-acyltransferase (EC 2.3.1.15), encoded by ((kb|g.2716.peg.4443) and (kb|g.2716.peg.2100)) or (kb|g.2716.peg.4658).

Carbon fixation in photosynthetic organisms
- D-fructose-6-phosphate + Glyceraldehyde3-phosphate <-> D-Xylulose5-phosphate + D-Erythrose4-phosphate in the cytosol_0. D-Fructose 6-phosphate:D-glyceraldehyde-3-phosphate glycolaldehyde (EC 2.2.1.1), encoded by ((kb|g.2716.peg.200) or (kb|g.2716.peg.4141) or (kb|g.2716.peg.2320)) or ((kb|g.2716.peg.3165) or (kb|g.2716.peg.2582)) or ((kb|g.2716.peg.3051) or (kb|g.2716.peg.2885)).
- Sedoheptulose 1,7-bisphosphate <-> Glycerone-phosphate + D-Erythrose4-phosphate in the cytosol_0. Sedoheptulose 1,7-bisphosphate D-glyceraldehyde-3-phosphate-lyase (EC 4.1.2.-, 4.1.2.13), encoded by ((kb|g.2716.peg.3938) or (kb|g.2716.peg.4355)) or (kb|g.2716.peg.57).

glycerol degradation V
- Phosphoenolpyruvate + Glycerone <-> Pyruvate + Glycerone-phosphate in the cytosol_0. Phosphoenolpyruvate:glycerone phosphotransferase (EC 2.7.1.121), encoded by (kb|g.2716.peg.4939) or (kb|g.2716.peg.4939) or (kb|g.2716.peg.4878) or (kb|g.2716.peg.4939) or (kb|g.2716.peg.4007) or (kb|g.2716.peg.4939).

ATP biosynthesis
- ADP [cytosol_0] + Phosphate [cytosol_0] + 4 H+ [extracellular_0] <-> H2O [cytosol_0] + ATP [cytosol_0] + 3 H+ [cytosol_0]. ATP synthase (four protons for one ATP) (EC 3.6.3.14, 7.1.2.2), encoded by unknown genes and (kb|g.2716.peg.4079) and (kb|g.2716.peg.4256) and (kb|g.2716.peg.4663) and (kb|g.2716.peg.4191) and (kb|g.2716.peg.4282) and unknown gene and (kb|g.2716.peg.4551).

sedoheptulose bisphosphate bypass
- ATP + Sedoheptulose7-phosphate <-> ADP + Sedoheptulose 1,7-bisphosphate in the cytosol_0. ATP:Sedoheptulose 7-phosphate 1-phosphotransferase (EC 2.7.1.11), encoded by (kb|g.2716.peg.4006) or (kb|g.2716.peg.4452).

superpathway of methylglyoxal degradation
- D-Lactate + Ubiquinone-8 -> Pyruvate + Ubiquinol-8 in the cytosol_0. D-lactate dehydrogenase (EC 1.1.-.-, 1.1.2.4, 1.1.5.-), encoded by (kb|g.2716.peg.462) or (kb|g.2716.peg.2938).

long-chain fatty acid activation
- ATP + CoA + H+ + ocdca -> PPi + AMP + strcoa in the cytosol_0. fatty-acid--CoA ligase (octadecanoate) (EC 6.2.1.3), encoded by kb|g.2716.peg.644.
- ATP + CoA + H+ + Myristic acid -> PPi + AMP + Myristoyl-CoA in the cytosol_0. fatty-acid--CoA ligase (tetradecanoate) (EC 6.2.1.3), encoded by kb|g.2716.peg.644.

Butirosin and neomycin biosynthesis
- NADPH + FMN + H+ -> NADP + FMNH2 in the cytosol_0. FMNH2:NADP+ oxidoreductase (EC 1.5.1.-, 1.5.1.29, 1.5.1.38), encoded by (kb|g.2716.peg.2266) or (kb|g.2716.peg.2980).
- NADH + FMN + H+ -> NAD + FMNH2 in the cytosol_0. FMNH2:NAD+ oxidoreductase (EC 1.5.1.-, 1.5.1.29, 1.5.1.39), encoded by kb|g.2716.peg.2266.

aerobic respiration I (cytochrome c)
- NADH + H+ + Ubiquinone-8 -> NAD + Ubiquinol-8 in the cytosol_0. NADH dehydrogenase (ubiquinone-8 ) (EC 1.6.5.2, 1.6.5.3, 1.6.5.9), encoded by kb|g.2716.peg.2596.
- Succinate + Ubiquinone-8 <-> Fumarate + Ubiquinol-8 in the cytosol_0. succinate dehydrogenase (irreversible) (EC 1.3.5.1, 1.3.99.1), encoded by (((kb|g.2716.peg.4234) or (kb|g.2716.peg.2895)) and ((kb|g.2716.peg.2789) or (kb|g.2716.peg.4295))) or ((kb|g.2716.peg.4119) and (kb|g.2716.peg.2517) and unknown gene and (kb|g.2716.peg.2425) and (kb|g.2716.peg.4570) and (kb|g.2716.peg.1549)) or ((kb|g.2716.peg.2789) or (kb|g.2716.peg.4295)).

glycerol-3-phosphate to cytochrome bo oxidase electron transfer
- Glycerol-3-phosphate + Ubiquinone-8 -> Glycerone-phosphate + Ubiquinol-8 in the cytosol_0. glycerol-3-phosphate dehydrogenase (ubiquinone-8) (EC 1.1.5.3, 1.1.99.5), encoded by ((kb|g.2716.peg.540) and (kb|g.2716.peg.989)) or (kb|g.2716.peg.2771).
- Glycerol-3-phosphate + 2-Demethylmenaquinone 8 -> Glycerone-phosphate + 2-Demethylmenaquinol 8 in the cytosol_0. glycerol-3-phosphate dehydrogenase (demethylmenaquinone-8) (EC 1.1.5.3, 1.1.99.5), encoded by ((kb|g.2716.peg.540) and (kb|g.2716.peg.989)) or (kb|g.2716.peg.2771).

Cyanoamino acid metabolism
- L-Glutamate + L-3-Cyanoalanine <-> H2O + gamma-Glutamyl-beta-cyanoalanine in the cytosol_0. (5-Glutamyl)-peptide:amino-acid 5-glutamyltransferase (EC 2.3.2.2), encoded by (kb|g.2716.peg.2618) or (kb|g.2716.peg.1537).

pyruvate to cytochrome bo oxidase electron transfer
- H2O + Pyruvate + Ubiquinone-8 -> CO2 + Acetate + Ubiquinol-8 in the cytosol_0. pyruvate oxidase (EC 1.2.2.2, 1.2.5.1), encoded by kb|g.2716.peg.2248.

superpathway of purine nucleotides de novo biosynthesis II
- ATP + Formate + GAR -> ADP + Phosphate + H+ + N-Formyl-GAR in the cytosol_0. glycinamide ribonucleotide transformylase (EC 2.1.2.-), encoded by kb|g.2716.peg.806.

superpathway of histidine, purine, and pyrimidine biosynthesis
- S-Dihydroorotate + Ubiquinone-8 -> Orotate + Ubiquinol-8 in the cytosol_0. dihydoorotic acid dehydrogenase (quinone8) (EC 1.3.3.1, 1.3.5.2), encoded by kb|g.2716.peg.2663.

Lipid A-core biosynthesis (E. coli K-12)
- kdo2-lipid a + ADP-L-glycero-D-manno-heptose <-> ADP + heptosyl-kdo2-lipidA in the cytosol_0. heptosyltransferase I (LPS core synthesis) (EC 2.4.-.-), encoded by kb|g.2716.peg.951.
- ADP-L-glycero-D-manno-heptose + heptosyl-kdo2-lipidA <-> ADP + heptosyl-heptosyl-kdo2-lipidA in the cytosol_0. heptosyltransferase II (LPS core synthesis) (EC 2.-.-.-), encoded by kb|g.2716.peg.538.

L-idonate degradation
- NADP + GLCN <-> NADPH + H+ + 5-Dehydrogluconate in the cytosol_0. D-Gluconate:NADP+ 5-oxidoreductase (EC 1.1.1.69), encoded by kb|g.2716.peg.3235.

glucose and glucose-1-phosphate degradation
- H2O + Glucose-1-phosphate -> Phosphate + D-Glucose + H+ in the cytosol_0. D-Glucose-1-phosphate phosphohydrolase (EC 3.1.3.10), encoded by kb|g.2716.peg.2608.

Polyketide sugar unit biosynthesis
- 2-Oxoglutarate + dTDP-4-amino-4,6-dideoxy-D-glucose <-> L-Glutamate + dTDP-4-oxo-6-deoxy-D-glucose in the cytosol_0. dTDP-4-amino-4,6-dideoxy-D-glucose:2-oxoglutarate aminotransferase (EC 2.6.1.33), encoded by kb|g.2716.peg.4446.

enterobacterial common antigen biosynthesis
- UDP-N-acetylglucosamine + Undecaprenylphosphate <-> UMP + Undecaprenyl diphospho N-acetyl-glucosamine in the cytosol_0. UDP-N-acetylglucosamine:undecaprenylphosphate N-acetylglucosamine -1-phosphate transferase (EC 2.7.8.33), encoded by kb|g.2716.peg.4447.

rubber biosynthesis
- Isopentenyldiphosphate + Farnesyldiphosphate -> PPi + trans,trans,cis-Geranylgeranyl diphosphate in the cytosol_0. Farnesyl diphosphate:Isopentenyl diphosphate farnesyl transferase (EC 2.5.1.-), encoded by kb|g.2716.peg.3590.

Carbon fixation pathways in prokaryotes
- Fumarate + FADH2 -> FAD + Succinate in the cytosol_0. Succinate:(acceptor) oxidoreductase (EC 1.3.99.1), encoded by (kb|g.2716.peg.2425) or (((kb|g.2716.peg.4234) or (kb|g.2716.peg.2895)) and unknown gene and ((kb|g.2716.peg.2789) or (kb|g.2716.peg.4295))) or (kb|g.2716.peg.4119) or (kb|g.2716.peg.2517) or (kb|g.2716.peg.4570) or (kb|g.2716.peg.1549).

(aminomethyl)phosphonate degradation
- H2O + PPi <-> 2 Phosphate + 2 H+ in the cytosol_0. Pyrophosphate phosphohydrolase (EC 3.6.1.1), encoded by (kb|g.2716.peg.3391) or (kb|g.2716.peg.1086).

acetoin degradation
- NAD + CoA + ACTN <-> NADH + Acetyl-CoA + H+ + Acetaldehyde in the cytosol_0. Acetoin dehydrogenase (EC 2.3.1.190), encoded by unknown gene and (kb|g.2716.peg.3627) and (kb|g.2716.peg.3770) and (kb|g.2716.peg.3290).

aminopropanol phosphate biosynthesis II
- H+ + L-2-Amino-acetoacetate -> CO2 + Aminoacetone in the cytosol_0. L-2-amino-3-oxobutanoate decarboxylation (spontaneous), encoded by unknown gene.

Tropane, piperidine and pyridine alkaloid biosynthesis
- 2-Aminoadipate 6-semialdehyde -> H2O + H+ + delta1-Piperideine-6-L-carboxylate in the cytosol_0. 2-Aminoadipate 6-semialdehyde (EC 1.4.1.18), encoded by unknown gene.

L-leucine degradation I
- NAD + CoA + 4MOP -> NADH + CO2 + Isovaleryl-CoA in the cytosol_0. 4-Methyl-2-oxopentanoate:NAD+ oxidoreductase (EC 1.2.1.25), encoded by unknown gene.